One subsystem of Path2Models BMID000000141738, a genome-scale metabolic model of Xanthomonas axonopodis pv. citri (strain 306): 4 reactions and 8 genes.
The model assigns no subsystems; reactions are grouped by the KEGG pathway of their KEGG reaction, so a group may be only a fragment of its pathway. Arrows are two-way because the pipeline did not curate directions.

1. dTDP-6-deoxy-L-talose:NADP+ 4-oxidoreductase, EC 1.1.1.133, 1.1.1.134
   H(+) + dTDP-4-dehydro-6-deoxy-L-mannose(2-) + NADPH <-> NADP(+) + dTDP-6-deoxy-beta-L-mannose  (intracellular)
   Genes: XAC3582 or MetaCyc_GH55_3582_MONOMER

2. dTDP-4-dehydro-6-deoxy-D-glucose 3,5-epimerase, EC 5.1.3.13
   dTDP-4-dehydro-6-deoxy-L-mannose(2-) <-> dTDP-4-dehydro-6-deoxy-alpha-D-glucose  (intracellular)
   Genes: XAC3583 or MetaCyc_GH55_3583_MONOMER

3. dTDPglucose 4,6-hydro-lyase, EC 4.2.1.46
   H2O + dTDP-4-dehydro-6-deoxy-alpha-D-glucose <-> dTDP-alpha-D-glucose  (intracellular)
   Genes: XAC3585 or MetaCyc_GH55_3585_MONOMER

4. dTTP:alpha-D-glucose-1-phosphate thymidylyltransferase, EC 2.7.7.24, 2.7.7.33
   H(+) + diphosphate(3-) + dTDP-alpha-D-glucose <-> H(+) + dTTP(3-) + alpha-D-glucose 1-phosphate(2-)  (intracellular)
   Genes: XAC3584 or MetaCyc_GH55_3584_MONOMER

Subsystem: Polyketide sugar unit biosynthesis